1263011.0 (lanl/friendlyNets): Folate biosynthesis
Organism: Firmicutes bacterium CAG:238
3 reactions and 2 genes.
The model file names no subsystems; reactions are grouped by the subsystem or pathway that their identifiers have in BiGG, VMH, KEGG or MetaCyc, so a group may be only a fragment of its pathway.

1. 2-Amino-4-hydroxy-6-(erythro-1,2,3-trihydroxypropyl) dihydropteridine triphosphate hydrolase, EC 3.5.4.16
   2,5-Diamino-6-(5'-triphosphoryl-3',4'-trihydroxy-2'-oxopentyl)- amino-4-oxopyrimidine -> 7,8-Dihydroneopterin 3'-triphosphate + H2O  (cytosol)
   Genes: CDA92279.1

2. 7,8-dihydropteroate:L-glutamate ligase (ADP-forming), EC 6.3.2.12, 6.3.2.17
   Dihydropteroate + ATP + L-Glutamate -> ADP + Phosphate + H+ + Dihydrofolate  (cytosol)
   Genes: CDA90632.1 and CDA90632.1

3. Tetrahydrofolate:L-glutamate gamma-ligase (ADP-forming), EC 6.3.2.17
   ATP + L-Glutamate + Tetrahydrofolate -> THF-L-glutamate + ADP + Phosphate + H+  (cytosol)
   Genes: CDA90632.1